Arginine and proline metabolism in Escherichia coli
Subsystem of Escherichia_coli_iCH360_wo_exchange (marco-corrao/metabolic_modelling), a genome-scale metabolic model of Escherichia coli. It holds 13 reactions and 17 genes.
The model file names no subsystems; reactions are grouped by the subsystem or pathway that their identifiers have in BiGG, VMH, KEGG or MetaCyc, so a group may be only a fragment of its pathway.

1. Acetylornithine deacetylase, EC 3.5.1.16, 3.5.1.14
   N2-Acetyl-L-ornithine + H2O → Acetate + Ornithine  (cytosol)
   Genes: argE

2. Ornithine carbamoyltransferase, EC 2.1.3.3
   Carbamoyl phosphate + Ornithine ⇌ L-Citrulline + H+ + Phosphate  (cytosol)
   Genes: argI or argF

3. Argininosuccinate synthase, EC 6.3.4.5
   L-Aspartate + ATP + L-Citrulline → AMP + N(omega)-(L-Arginino)succinate + H+ + Diphosphate  (cytosol)
   Genes: argG

4. Argininosuccinate lyase, EC 4.3.2.1
   N(omega)-(L-Arginino)succinate ⇌ L-Arginine + Fumarate  (cytosol)
   Genes: argH

5. Acetylornithine transaminase, EC 2.6.1.11
   N2-Acetyl-L-ornithine + 2-Oxoglutarate ⇌ N-Acetyl-L-glutamate 5-semialdehyde + L-Glutamate  (cytosol)
   Genes: astC or argD or gabT or puuE

6. N-acetyl-g-glutamyl-phosphate reductase, EC 1.2.1.38
   N-Acetyl-L-glutamate 5-semialdehyde + NADP+ + Phosphate ⇌ N-Acetyl-L-glutamyl 5-phosphate + H+ + NADPH  (cytosol)
   Genes: argC

7. Glutamate 5-kinase, EC 2.7.2.11
   ATP + L-Glutamate → ADP + L-Glutamate 5-phosphate  (cytosol)
   Genes: proB

8. Glutamate-5-semialdehyde dehydrogenase, EC 1.2.1.41
   L-Glutamate 5-phosphate + H+ + NADPH → L-Glutamate 5-semialdehyde + NADP+ + Phosphate  (cytosol)
   Genes: proA

9. L-glutamate 5-semialdehyde dehydratase (spontaneous)
   L-Glutamate 5-semialdehyde → 1-Pyrroline-5-carboxylate + H2O + H+  (cytosol)
   Genes: none (spontaneous)

10. Pyrroline-5-carboxylate reductase, EC 1.5.1.2
   1-Pyrroline-5-carboxylate + 2 H+ + NADPH → NADP+ + L-Proline  (cytosol)
   Genes: proC

11. N-acetylglutamate synthase, EC 2.3.1.1
   Acetyl-CoA + L-Glutamate → N-Acetyl-L-glutamate + CoA + H+  (cytosol)
   Genes: argA

12. Acetylglutamate kinase, EC 2.7.2.8
   N-Acetyl-L-glutamate + ATP → N-Acetyl-L-glutamyl 5-phosphate + ADP  (cytosol)
   Genes: argB

13. Carbamoyl-phosphate synthase (glutamine-hydrolysing), EC 6.3.5.5
   2 ATP + L-Glutamine + H2O + Bicarbonate → 2 ADP + Carbamoyl phosphate + L-Glutamate + 2 H+ + Phosphate  (cytosol)
   Genes: carA and carB